EMBL GEMs Rubeoparvulum massiliense mt6: Alternate Carbon Metabolism
Organism: Rubeoparvulum massiliense mt6
51 reactions and 36 genes.
The model file names no subsystems; reactions are grouped by the subsystem or pathway that their identifiers have in BiGG, VMH, KEGG or MetaCyc, so a group may be only a fragment of its pathway.

- (S)-Propane-1,2-diol [extracellular space] ⇌ (S)-Propane-1,2-diol [cytosol]. S-Propane-1,2-diol facilitated transport, no gene assigned.
- H+ + L-Lactaldehyde + Nicotinamide adenine dinucleotide - reduced ⇌ (S)-Propane-1,2-diol + Nicotinamide adenine dinucleotide in the cytosol. Lacaldehyde reductase (S-propane-1,2-diol forming) (EC 1.1.1.77), encoded by WP_048600290.1.
- H2O + 2-Hydroxyhepta-2-4-dienedioate → 2,4-Dihydroxyhept-2-enedioate in the cytosol. 2hh24dd hydratase, encoded by WP_048601911.1.
- 2,4-Dihydroxyhept-2-enedioate → Pyruvate + Succinic semialdehyde in the cytosol. 2,4-dihydroxyhept-2-ene-1,7-dioic acid aldolase (EC 4.1.2.52), no gene assigned.
- Methylisocitrate ⇌ Pyruvate + Succinate in the cytosol. Methylisocitrate lyase (EC 4.1.3.30), no gene assigned.
- Propanoyl-CoA + Succinate → Propionate (n-C3:0) + Succinyl-CoA in the cytosol. Propanoyl-CoA: succinate CoA-transferase (EC 2.8.3.1), encoded by WP_048602076.1.
- Succinyl-CoA → (R)-Methylmalonyl-CoA in the cytosol. Methylmalonyl-CoA mutase (EC 5.4.99.2), encoded by WP_048600770.1 or (WP_048602227.1 and WP_048602793.1).
- (R)-Methylmalonyl-CoA ⇌ (S)-Methylmalonyl-CoA in the cytosol. Methylmalonyl-CoA epimerase (EC 5.1.99.1), encoded by WP_048602226.1.
- H+ + (S)-Methylmalonyl-CoA → CO2 + Propanoyl-CoA in the cytosol. Methylmalonyl-CoA decarboxylase (EC 4.1.1.9), no gene assigned.
- H2O + Oxaloacetate + Propanoyl-CoA → 2-Methylcitrate + Coenzyme A + H+ in the cytosol. 2-methylcitrate synthase (EC 2.3.3.5), no gene assigned.
- 2-Methylcitrate → Cis-2-Methylaconitate + H2O in the cytosol. 2-methylcitrate dehydratase (EC 4.2.1.79), no gene assigned.
- Cis-2-Methylaconitate + H2O ⇌ Methylisocitrate in the cytosol. 2-methylisocitrate dehydratase (EC 4.2.1.99), encoded by WP_048602624.1.
- 2-Oxobutanoate + Coenzyme A + Ferredoxin (oxidized form 4:2) ⇌ CO2 + H+ + Propanoyl-CoA + Ferredoxin (reduced form 4:2) in the cytosol. Pyruvate synthase, no gene assigned.
- Butanal + H2O + Ferredoxin (oxidized form 4:2) ⇌ Butyrate (n-C4:0) + 3 H+ + Ferredoxin (reduced form 4:2) in the cytosol. Butyraldehyde:ferredoxin oxidoreductase, no gene assigned.
- 4-Methyl-2-oxopentanoate + Coenzyme A + Ferredoxin (oxidized form 4:2) ⇌ CO2 + H+ + Isovaleryl-CoA + Ferredoxin (reduced form 4:2) in the cytosol. 4-methyl-2-oxopentaoate dehydrogenase (ferredoxin), no gene assigned.
- N-Acetylneuraminate → N-Acetyl-D-mannosamine + Pyruvate in the cytosol. N-Acetylneuraminate lyase (EC 4.1.3.3), no gene assigned.
- N-Acetyl-D-mannosamine + ATP → N-Acetyl-D-mannosamine 6-phosphate + ADP + H+ in the cytosol. N-acetyl-D-mannosamine kinase (EC 2.7.1.60), encoded by WP_048601348.1.
- N-Acetyl-D-mannosamine 6-phosphate ⇌ N-Acetyl-D-glucosamine 6-phosphate in the cytosol. N-acetylmannosamine 6-phosphate epimerase (EC 5.1.3.9), no gene assigned.
- Adenosine + H2O → Adenine + D-Ribose in the cytosol. Adenosine hydrolase (EC 3.2.2.8), encoded by WP_048602079.1.
- ATP + D-Ribose → ADP + H+ + Alpha-D-Ribose 5-phosphate in the cytosol. Ribokinase (EC 2.7.1.15), encoded by WP_048601859.1 or WP_048602065.1.
- Alpha-D-Ribose 1-phosphate ⇌ Alpha-D-Ribose 5-phosphate in the cytosol. Phosphopentomutase (EC 5.4.2, 5.4.2.2, 5.4.2.7), encoded by WP_048602791.1.
- H2O + Nicotinamide adenine dinucleotide phosphate + Propanal → 2 H+ + Nicotinamide adenine dinucleotide phosphate - reduced + Propionate (n-C3:0) in the cytosol. Aldehyde dehydrogenase (propanal, NADP), encoded by WP_082147037.1.
- Butanal + H2O + Nicotinamide adenine dinucleotide → Butyrate (n-C4:0) + 2 H+ + Nicotinamide adenine dinucleotide - reduced in the cytosol. Aldehyde dehydrogenase (butanal, NAD), encoded by WP_082147037.1.
- D Arabinose ⇌ D-Ribulose in the cytosol. L-fucose isomerase (EC 5.3.1.3), encoded by WP_048602413.1.
- L-Arginine + H2O → L-Citrulline + Ammonium in the cytosol. Arginine deiminase (EC 3.5.3.6), encoded by WP_048601647.1 or WP_048602157.1.
- H2O + Cyclic diguanosine monophosphate → H+ + 5-Phosphoguanylyl(3->5)guanosine in the cytosol. 3,5-cyclic-nucleotide phosphodiesterase, encoded by WP_048600869.1 or WP_048600923.1 or WP_048601270.1 or WP_048601412.1 or WP_048602370.1 or WP_048602721.1.
- Cytidine + H2O → Cytosine + D-Ribose in the cytosol. Cytidine hydrolase (EC 3.2.2.8), encoded by WP_048602079.1.
- ATP + Deoxyribose → 2-Deoxy-D-ribose 5-phosphate + ADP + H+ in the cytosol. Deoxyribokinase (EC 2.7.1.15), encoded by WP_048601859.1 or WP_048602065.1.
- 2-Deoxy-D-ribose 5-phosphate → Acetaldehyde + Glyceraldehyde 3-phosphate in the cytosol. Deoxyribose-phosphate aldolase (EC 4.1.2.4), encoded by WP_048600648.1.
- Acetaldehyde + H2O + Nicotinamide adenine dinucleotide → Acetate + 2 H+ + Nicotinamide adenine dinucleotide - reduced in the cytosol. Aldehyde dehydrogenase (acetaldehyde, NAD) (EC 1.2.1.5), encoded by WP_048600290.1 or WP_082147037.1.
- Acetaldehyde + H2O + Nicotinamide adenine dinucleotide phosphate → Acetate + 2 H+ + Nicotinamide adenine dinucleotide phosphate - reduced in the cytosol. Aldehyde dehydrogenase (acetaldehyde, NADP) (EC 1.2.1.5), encoded by WP_082147037.1.
- D-Tagatose 1,6-biphosphate ⇌ Dihydroxyacetone phosphate + Glyceraldehyde 3-phosphate in the cytosol. Tagatose-bisphosphate aldolase (EC 4.1.2.40), no gene assigned.
- 2-Deoxy-D-ribose 1-phosphate ⇌ 2-Deoxy-D-ribose 5-phosphate in the cytosol. Phosphopentomutase 2 (deoxyribose) (EC 5.4.2.7), encoded by WP_048602791.1.
- H2O + Sucrose 6-phosphate → D-Fructose + D-Glucose 6-phosphate in the cytosol. Beta-fructofuranosidase (EC 3.2.1.26), encoded by WP_048601935.1.
- ATP + D-Fructose → ADP + D-Fructose 6-phosphate + H+ in the cytosol. Hexokinase (D-fructose:ATP) (EC 2.7.1.4), no gene assigned.
- D-Glucose ⇌ D-Fructose in the cytosol. Xylose isomerase (EC 5.3.1.5), no gene assigned.
- D-Glucose 1-phosphate ⇌ D-Glucose 6-phosphate in the cytosol. Phosphoglucomutase (EC 5.4.2.5), encoded by WP_048601015.1.
- H2O + Melibiose → D-Galactose + D-Glucose in the cytosol. A-galactosidase (melibiose) (EC 3.2.1.22), no gene assigned.
- ATP + D-Galactose ⇌ ADP + Alpha-D-Galactose 1-phosphate + H+ in the cytosol. Galactokinase (EC 2.7.1.6), encoded by WP_048600527.1.
- Galactitol 1-phosphate + Nicotinamide adenine dinucleotide ⇌ H+ + Nicotinamide adenine dinucleotide - reduced + D-Tagatose 6-phosphate in the cytosol. Galactitol-1-phosphate dehydrogenase (EC 1.1.1.251, 1.1.1.), no gene assigned.
- ATP + D-Tagatose 6-phosphate → ADP + H+ + D-Tagatose 1,6-biphosphate in the cytosol. Phosphofructokinase (EC 2.7.1.56), encoded by WP_048600608.1.
- ATP + Glycerol → ADP + Glycerol 3-phosphate + H+ in the cytosol. Glycerol kinase (EC 2.7.1.30), encoded by WP_048600939.1.
- ATP + D-Mannose → ADP + H+ + D-Mannose 6-phosphate in the cytosol. Hexokinase (D-mannose:ATP) (EC 2.7.1.7), no gene assigned.
- D-Mannose 1-phosphate ⇌ D-Mannose 6-phosphate in the cytosol. Phosphomannomutase (EC 5.4.2.8), no gene assigned.
- H+ + Hydroxypyruvate + Nicotinamide adenine dinucleotide - reduced → (R)-Glycerate + Nicotinamide adenine dinucleotide in the cytosol. Hydroxypyruvate reductase (NADH) (EC 1.1.1.81), encoded by WP_048602367.1.
- H+ + Hydroxypyruvate + Nicotinamide adenine dinucleotide phosphate - reduced → (R)-Glycerate + Nicotinamide adenine dinucleotide phosphate in the cytosol. Hydroxypyruvate reductase (NADPH) (EC 1.1.1.81), encoded by WP_048602367.1.
- H2O + L-Lactaldehyde + Nicotinamide adenine dinucleotide → 2 H+ + L-Lactate + Nicotinamide adenine dinucleotide - reduced in the cytosol. Lactaldehyde dehydrogenase (EC 1.2.1.22), encoded by WP_082147037.1.
- 2-Phosphoglycolate + H2O → Glycolate + Phosphate in the cytosol. Phosphoglycolate phosphatase (EC 3.1.3.18), encoded by WP_048600614.1 or WP_048601099.1 or WP_048601346.1 or WP_082147040.1.
- 2-Oxoglutarate + O2 + Taurine → Aminoacetaldehyde + CO2 + H+ + Sulfite + Succinate in the cytosol. Taurine dioxygenase (EC 1.14.11.17), no gene assigned.
- UDPglucose ⇌ UDPgalactose in the cytosol. UDPglucose 4-epimerase (EC 5.1.3.2), encoded by WP_048601372.1 or WP_048601990.1.
- H2O + Uridine → D-Ribose + Uracil in the cytosol. Uridine hydrolase (EC 3.2.2.3), encoded by WP_048602079.1.